Lactobacillus farciminis KCTC 3681 = DSM 20184 (Tjmoutinho/Lactobacillus): Glycolysis / Gluconeogenesis
Organism: Companilactobacillus farciminis KCTC 3681 = DSM 20184
20 reactions and 31 genes.
The model file names no subsystems; reactions are grouped by the subsystem or pathway that their identifiers have in BiGG, VMH, KEGG or MetaCyc, so a group may be only a fragment of its pathway.

1. ITP:oxaloacetate carboxy-lyase (adding ITP; phosphoenolpyruvate-forming), EC 4.1.1.32
   Oxaloacetate + ITP <=> CO2 + Phosphoenolpyruvate + IDP  (cytosol)
   Genes: 936140_._8_._peg_._1790

2. ATP:pyruvate 2-O-phosphotransferase, EC 2.7.1.40
   ATP + Pyruvate <=> ADP + Phosphoenolpyruvate + H+  (cytosol)
   Genes: 936140_._8_._peg_._1463

3. 2-phospho-D-glycerate hydro-lyase (phosphoenolpyruvate-forming), EC 4.2.1.11
   2-Phospho-D-glycerate <=> H2O + Phosphoenolpyruvate  (cytosol)
   Genes: 936140_._8_._peg_._806

4. Salicin 6-phosphate glucohydrolase, EC 3.2.1.86
   H2O + Salicin-6P => beta-D-Glucose 6-phosphate + Saligenin  (cytosol)
   Genes: (936140_._8_._peg_._1222 or 936140_._8_._peg_._1434 or 936140_._8_._peg_._1505 or 936140_._8_._peg_._1544 or 936140_._8_._peg_._1545 or 936140_._8_._peg_._2243 or 936140_._8_._peg_._357 or 936140_._8_._peg_._497) or (936140_._8_._peg_._1222 or 936140_._8_._peg_._1434 or 936140_._8_._peg_._1505 or 936140_._8_._peg_._1544 or 936140_._8_._peg_._1545 or 936140_._8_._peg_._2243 or 936140_._8_._peg_._357 or 936140_._8_._peg_._497)

5. beta-D-Glucose 6-phosphate ketol-isomerase, EC 5.3.1.9
   beta-D-Glucose 6-phosphate <=> D-fructose-6-phosphate  (cytosol)
   Genes: 936140_._8_._peg_._1778

6. ATP:beta-D-glucose 6-phosphotransferase, EC 2.7.1.1, 2.7.1.2
   ATP + beta-D-Glucose <=> ADP + H+ + beta-D-Glucose 6-phosphate  (cytosol)
   Genes: 936140_._8_._peg_._1058

7. alpha-D-Glucose 6-phosphate ketol-isomerase, EC 5.1.3.15, 5.3.1.9
   D-glucose-6-phosphate <=> beta-D-Glucose 6-phosphate  (cytosol)
   Genes: 936140_._8_._peg_._1778

8. D-Glyceraldehyde-3-phosphate:NAD+ oxidoreductase(phosphorylating), EC 1.2.1.12, 1.2.1.59
   NAD + Phosphate + Glyceraldehyde3-phosphate <=> NADH + H+ + 1,3-Bisphospho-D-glycerate  (cytosol)
   Genes: 936140_._8_._peg_._803

9. ATP:3-phospho-D-glycerate 1-phosphotransferase, EC 2.7.2.3
   ATP + 3-Phosphoglycerate <=> ADP + 1,3-Bisphospho-D-glycerate  (cytosol)
   Genes: 936140_._8_._peg_._804

10. 3-phospho-D-glycerate 1,2-phosphomutase, EC 5.4.2.1, 5.4.2.4
   H+ + 1,3-Bisphospho-D-glycerate <=> DPG  (cytosol)
   Genes: 936140_._8_._peg_._779

11. GTP:oxaloacetate carboxy-lyase (adding GTP;phosphoenolpyruvate-forming), EC 4.1.1.32
   Oxaloacetate + GTP => CO2 + GDP + Phosphoenolpyruvate  (cytosol)
   Genes: 936140_._8_._peg_._1790

12. (S)-Lactate:NAD+ oxidoreductase, EC 1.1.1.27
   NAD + L-Lactate <=> NADH + Pyruvate + H+  (cytosol)
   Genes: (936140_._8_._peg_._2096 or 936140_._8_._peg_._2272 or 936140_._8_._peg_._2273) or (936140_._8_._peg_._2096 or 936140_._8_._peg_._2272 or 936140_._8_._peg_._2273)

13. pyruvate:thiamin diphosphate acetaldehydetransferase (decarboxylating), EC 1.2.4.1, 2.2.1.6, 4.1.1.1
   Pyruvate + TPP + H+ => CO2 + 2-Hydroxyethyl-ThPP  (cytosol)
   Genes: 936140_._8_._peg_._503 or (936140_._8_._peg_._1585 and 936140_._8_._peg_._1586)

14. 2-(alpha-Hydroxyethyl)thiamine diphosphate:lipoamide, EC 1.2.4.1
   Lipoamide + 2-Hydroxyethyl-ThPP <=> TPP + S-Acetyldihydrolipoamide  (cytosol)
   Genes: 936140_._8_._peg_._1585 and 936140_._8_._peg_._1586

15. acetyl-CoA:enzyme N6-(dihydrolipoyl)lysine S-acetyltransferase, EC 2.3.1.12
   Acetyl-CoA + Dihydrolipoamide <=> CoA + S-Acetyldihydrolipoamide  (cytosol)
   Genes: 936140_._8_._peg_._1584

16. D-glyceraldehyde-3-phosphate aldose-ketose-isomerase, EC 5.3.1.1
   Glyceraldehyde3-phosphate <=> Glycerone-phosphate  (cytosol)
   Genes: 936140_._8_._peg_._118 or 936140_._8_._peg_._805

17. Arbutin 6-phosphate glucohydrolase, EC 3.2.1.86
   H2O + Arbutin-6P => Quinol + beta-D-Glucose 6-phosphate  (cytosol)
   Genes: (936140_._8_._peg_._1222 or 936140_._8_._peg_._1434 or 936140_._8_._peg_._1505 or 936140_._8_._peg_._1544 or 936140_._8_._peg_._1545 or 936140_._8_._peg_._2243 or 936140_._8_._peg_._357 or 936140_._8_._peg_._497) or (936140_._8_._peg_._1222 or 936140_._8_._peg_._1434 or 936140_._8_._peg_._1505 or 936140_._8_._peg_._1544 or 936140_._8_._peg_._1545 or 936140_._8_._peg_._2243 or 936140_._8_._peg_._357 or 936140_._8_._peg_._497)

18. 2-Phospho-D-glycerate 2,3-phosphomutase, EC 5.4.2.1, 5.4.2.11, 5.4.2.12
   2-Phospho-D-glycerate <=> 3-Phosphoglycerate  (cytosol)
   Genes: 936140_._8_._peg_._1975 or 936140_._8_._peg_._470

19. Ethanol:NAD+ oxidoreductase, EC 1.1.1.1, 1.1.1.71
   NAD + Ethanol <=> NADH + H+ + Acetaldehyde  (cytosol)
   Genes: (936140_._8_._peg_._1461 or 936140_._8_._peg_._1726 or 936140_._8_._peg_._1831) or (936140_._8_._peg_._1461 or 936140_._8_._peg_._1726 or 936140_._8_._peg_._1831)

20. alpha-D-Glucose 1-phosphate 1,6-phosphomutase, EC 5.4.2.2, 5.4.2.5
   Glucose-1-phosphate <=> D-glucose-6-phosphate  (cytosol)
   Genes: 936140_._8_._peg_._1196

Genes: 936140_._8_._peg_._1585, 936140_._8_._peg_._1586, 936140_._8_._peg_._1790, 936140_._8_._peg_._1463, 936140_._8_._peg_._1222, 936140_._8_._peg_._1434, 936140_._8_._peg_._1505, 936140_._8_._peg_._1544, 936140_._8_._peg_._1545, 936140_._8_._peg_._2243, 936140_._8_._peg_._357, 936140_._8_._peg_._497, 936140_._8_._peg_._803, 936140_._8_._peg_._1778, 936140_._8_._peg_._2096, 936140_._8_._peg_._2272, 936140_._8_._peg_._2273, 936140_._8_._peg_._118, 936140_._8_._peg_._805, 936140_._8_._peg_._1584, 936140_._8_._peg_._1058, 936140_._8_._peg_._804, 936140_._8_._peg_._1975, 936140_._8_._peg_._470, 936140_._8_._peg_._1461, 936140_._8_._peg_._1726, 936140_._8_._peg_._1831, 936140_._8_._peg_._503, 936140_._8_._peg_._806, 936140_._8_._peg_._779, 936140_._8_._peg_._1196